Pathway: beta-Lactam resistance - Enterobacter sp. JBIWA008
KEGG pathway env01501
Organism: Enterobacter sp. JBIWA008 (Prokaryotes > Bacteria > Enterobacteria > Enterobacter)
Genes are placed on KEGG's reference pathway by orthology. The organism may not use every step.
Only part of this genome's gene assignments is listed here.
Class: Human Diseases > Drug resistance: antimicrobial

## Interactions and regulation (reference wiring, genes placed by orthology)
- KGP24_15810 [ompC] activates beta-Lactam antibiotics.
- beta-Lactam antibiotics inhibits mrcA, mrdA and tolC.
- beta-Lactam antibiotics indirectly activates oppF/KGP24_13215 [oppD].
- oppF/KGP24_13215 [oppD] indirectly activates nagZ.

## Genes
- nagZ (KGP24_09250): beta-N-acetylhexosaminidase [K01207; EC 3.2.1.52]
- mrcA (KGP24_21610): penicillin-binding protein 1A [K05366; EC 2.4.99.28, 3.4.16.4]
- mrdA (KGP24_06520): penicillin-binding protein 2 [K05515; EC 3.4.16.4]
- KGP24_15810: porin OmpC [K09475]
- oppF (KGP24_13210): oligopeptide transport system ATP-binding protein [K10823]
- tolC (KGP24_19665): outer membrane protein [K12340]
- KGP24_13215: ABC transporter ATP-binding protein [K15583]
